One subsystem of Lactobacillus backii strain L101 (Tjmoutinho/Lactobacillus), a genome-scale metabolic model of Loigolactobacillus backii: 8 reactions and 8 genes.
The model file names no subsystems; reactions are grouped by the subsystem or pathway that their identifiers have in BiGG, VMH, KEGG or MetaCyc, so a group may be only a fragment of its pathway.

1. Nicotinamide amidohydrolase, EC 3.5.1.19, 3.5.1.4
   H2O + Nicotinamide -> NH3 + Niacin  (cytosol)
   Genes: 375175__SBML_DOTUSBML_DOT__peg_._1844 or 375175__SBML_DOTUSBML_DOT__peg_._1845

2. Nicotinate D-ribonucleotide:diphosphate phosphoribosyltransferase, EC 2.4.2.11
   PPi + Nicotinate ribonucleotide <-> PRPP + Niacin  (cytosol)
   Genes: 375175__SBML_DOTUSBML_DOT__peg_._360

3. Nicotinate-nucleotide:pyrophosphate phosphoribosyltransferase (carboxylating), EC 2.4.2.19
   H+ + PRPP + Quinolinate -> CO2 + PPi + Nicotinate ribonucleotide  (cytosol)
   Genes: 375175__SBML_DOTUSBML_DOT__peg_._1882

4. ATP:nicotinamide-nucleotide adenylyltransferase, EC 2.7.7.1, 2.7.7.18
   ATP + Nicotinate ribonucleotide <-> PPi + Deamido-NAD  (cytosol)
   Genes: 375175__SBML_DOTUSBML_DOT__peg_._649 or 375175__SBML_DOTUSBML_DOT__peg_._649

5. deamido-NAD+:ammonia ligase (AMP-forming), EC 6.3.1.5, 6.3.5.1
   ATP + NH3 + Deamido-NAD -> NAD + PPi + AMP + 2 H+  (cytosol)
   Genes: 375175__SBML_DOTUSBML_DOT__peg_._359

6. ATP:N-ribosylnicotinamide 5'-phosphotransferase, EC 2.7.1.22
   ATP + N-Ribosylnicotinamide <-> ADP + H+ + Nicotinamide ribonucleotide  (cytosol)
   Genes: 375175__SBML_DOTUSBML_DOT__peg_._2336

7. ATP:nicotinamide-nucleotide adenylyltransferase, EC 2.7.7.1, 2.7.7.18
   ATP + Nicotinamide ribonucleotide <-> NAD + PPi  (cytosol)
   Genes: 375175__SBML_DOTUSBML_DOT__peg_._649

8. ATP:NAD+ 2'-phosphotransferase, EC 2.7.1.23
   ATP + NAD <-> NADP + ADP + H+  (cytosol)
   Genes: 375175__SBML_DOTUSBML_DOT__peg_._1934

Genes: 375175__SBML_DOTUSBML_DOT__peg_._1882, 375175__SBML_DOTUSBML_DOT__peg_._1844, 375175__SBML_DOTUSBML_DOT__peg_._1845, 375175__SBML_DOTUSBML_DOT__peg_._649, 375175__SBML_DOTUSBML_DOT__peg_._360, 375175__SBML_DOTUSBML_DOT__peg_._2336, 375175__SBML_DOTUSBML_DOT__peg_._1934, 375175__SBML_DOTUSBML_DOT__peg_._359

Subsystem: Nicotinate and nicotinamide metabolism